One subsystem of 4_gapfilling_aucome (AuReMe/MeneVal), a genome-scale metabolic model of an organism or community that the file does not name: 4 reactions and 5 genes.

1. xyloglucan XXLG oligosaccharide β-galactosidase
   XXLG xyloglucan oligosaccharide + H2O -> XXXG xyloglucan oligosaccharide + Galactose  (cytosol)
   Genes: (c3833) or (c0459) or (c3834)

2. xyloglucan XLXG oligosaccharide β-galactosidase
   XLXG xyloglucan oligosaccharide + H2O -> XXXG xyloglucan oligosaccharide + Galactose  (cytosol)
   Genes: (c3833) or (c0459) or (c3834)

3. xyloglucan XLLG oligosaccharide β-galactosidase
   XLLG xyloglucan oligosaccharide + 2 H2O -> XXXG xyloglucan oligosaccharide + 2 Galactose  (cytosol)
   Genes: (c3833) or (c0459) or (c3834)

4. isoprimeverose alpha-xylosidase
   isoprimeverose + H2O -> D-glucopyranose + α-D-xylopyranose  (cytosol)
   Genes: c4489 and c4497

Genes: c3833, c0459, c3834, c4489, c4497

Subsystem: xyloglucan degradation II (exoglucanase)